One subsystem of ML_bin_5_pep (JianfengLiu1/Biohydrogen_GEMs_iMeta), a genome-scale metabolic model of an organism or community that the file does not name: 4 reactions and 4 genes.
The model file names no subsystems; reactions are grouped by the subsystem or pathway that their identifiers have in BiGG, VMH, KEGG or MetaCyc, so a group may be only a fragment of its pathway.

- Acetyl-CoA + Decanoyl CoA ⇌ 3-Oxododecanoyl-CoA + CoA in the cytosol. Acetyl CoA C acyltransferase  decanoyl CoA (EC 2.3.1.16), no gene assigned. Rhea 31183, 31184; KEGG R04742; MetaNetX MNXR95200.
- Decanoyl CoA + NAD+ ⇌ Trans-Dec-2-enoyl-CoA + H+ + NADH in the cytosol. Acyl CoA dehydrogenase  decanoyl CoA (EC 1.3.99.3), encoded by ML_bin_5_GM000548. MetaNetX MNXR95312.
- NAD+ + Palmitoyl-CoA (n-C16:0CoA) ⇌ H+ + Trans-Hexadec-2-enoyl-CoA + NADH in the cytosol. Acyl-CoA dehydrogenase (hexadecanoyl-CoA), encoded by ML_bin_5_GM000548. Rhea 46072, 46073; MetaNetX MNXR95316.
- Acetyl-CoA + 17 H+ + 6 Malonyl CoA + 12 NADPH → 6 CO2 + 7 CoA + 5 H2O + 12 NADP+ + Tetradecanoate (n-C14:0) in the cytosol. B-ketoacyl synthetase (n-C14:0) (EC 2.3.1.41), encoded by (ML_bin_5_GM002162 and ML_bin_5_GM002164) or (ML_bin_5_GM001899 and ML_bin_5_GM002162 and ML_bin_5_GM002164). MetaNetX MNXR100917.

Subsystem: Lipids